model (SysBioChalmers/EnzymeConstrained_humanModels): Inositol phosphate metabolism
Organism: Homo sapiens
84 reactions and 90 genes.

1. HMR_7654, EC 2.7.4.21
   5-pp-inspP5 + H2O → H+ + myo-inositol-hexakisphosphate + Pi  (nucleus)
   Genes: IP6K2 or PPIP5K2 or PPIP5K1 or IP6K1

2. HMR_8800, EC 2.7.1.151
   1D-myo-inositol-1,3,4,6-tetrakisphosphate + ATP → 1D-myo-inositol-1,3,4,5,6-pentakisphosphate + ADP + H+  (nucleus)
   Genes: IPMK

3. HMR_8836, EC 2.7.4.21
   1D-myo-inositol-bisdiphosphate-tetrakisphosphate + 2 H2O → 1D-myo-inositol-1,3,4,5,6-pentakisphosphate + Pi + PPi  (nucleus)
   Genes: IP6K2 or PPIP5K2 or PPIP5K1 or IP6K1

4. Diphosphoinositol-1, 3, 4, 6-Tetrakisphosphate Diphosphohydrolase, Nucleus (PMI1346PHn)
   1D-myo-inositol-bisdiphosphate-tetrakisphosphate + H2O → 1D-myo-inositol-1,3,4,5,6-pentakisphosphate + H+ + Pi  (nucleus)
   Genes: IP6K2 or IP6K1
   Evidence: PMID 11502751

5. HMR_0663, EC 3.1.4.11
   H2O + PI pool → 1,2-diacylglycerol-LD-PI pool + inositol-1-phosphate  (cytosol)
   Genes: PLCB4 or PLCH1 or PLCD4 or PLCG1 or PLCE1 or PLCB3 or PLCL2 or PLCD3 or PLCD1 or ENSG00000197943 or PLCXD2
   Evidence: PMID 11509606, 7356635

6. HMR_4308, EC 5.5.1.4
   inositol-1-phosphate → glucose-6-phosphate  (cytosol)
   Genes: ISYNA1
   Evidence: PMID 12941308

7. HMR_6572, EC 5.5.1.4
   glucose-6-phosphate → 1D-myo-inositol-3-phosphate  (cytosol)
   Genes: ISYNA1

8. HMR_6571, EC 3.1.3.25
   1D-myo-inositol-3-phosphate + H2O → inositol + Pi  (cytosol)
   Genes: BPNT2 or IMPA1 or IMPA2

9. HMR_6540, EC 3.1.3.25
   H2O + inositol-1-phosphate → inositol + Pi  (cytosol)
   Genes: BPNT2 or IMPA1 or IMPA2
   Evidence: PMID 1319157, 2829849, 2906139, 2999094

10. HMR_6542, EC 2.7.1.137
   ATP + PI pool → 1-phosphatidyl-1D-myo-inositol-3-phosphate + ADP + H+  (cytosol)
   Genes: PIK3C3

11. HMR_6543, EC 3.1.3.64
   1-phosphatidyl-1D-myo-inositol-3-phosphate + H2O → PI pool + Pi  (cytosol)
   Genes: MTMR12 or MTM1
   Evidence: PMID 7556092

12. HMR_6546, EC 2.7.1.67
   ATP + PI pool → 1-phosphatidyl-1D-myo-inositol-4-phosphate + ADP + H+  (cytosol)
   Genes: PI4K2B or PI4KB or PI4K2A or PI4KA or ENSG00000281028
   Evidence: PMID 7556092

13. HMR_6547, EC 3.1.3.-
   1-phosphatidyl-1D-myo-inositol-4-phosphate + H2O → PI pool + Pi  (cytosol)
   Genes: PHPT1 or MTMR1 or MTMR2 or MTMR8 or TNS2 or NT5DC3 or FIG4 or NT5C or SGPP1 or CTDSPL2 or MTMR6 or DUSP11 or PTPDC1 or PLPP7 or SGPP2 or MTMR14 or INPPL1 or PMPCA or INPP5F or NT5M or PLPP6 or SACM1L or MDP1
   Evidence: PMID 7556092

14. HMR_6579, EC 2.7.1.68
   ATP + PI pool → 1-phosphatidyl-1D-myo-inositol-5-phosphate + ADP  (cytosol)
   Genes: PIP5K1A or PIP5KL1 or PIP5K1C
   Evidence: PMID 9211928, 10231032, 11493657, 10358929

15. HMR_6554, EC 2.7.1.149
   1-phosphatidyl-1D-myo-inositol-5-phosphate + ATP → ADP + phosphatidylinositol-4,5-bisphosphate  (cytosol)
   Genes: PIP4K2A or PIP4K2C or PIP4K2B
   Evidence: PMID 9356448, 7567999, 11756679, 9295334, 7556092

16. HMR_6552, EC 3.1.3.36
   H2O + phosphatidylinositol-4,5-bisphosphate → 1-phosphatidyl-1D-myo-inositol-4-phosphate + Pi  (cytosol)
   Genes: SYNJ2 or OCRL or INPP5E or SYNJ1 or INPP5B

17. HMR_6548, EC 2.7.1.154
   1-phosphatidyl-1D-myo-inositol-4-phosphate + ATP → 1-phosphatidyl-1D-myo-inositol-3,4-bisphosphate + ADP + H+  (cytosol)
   Genes: PIK3C2A and PIK3C2B

18. 1-Phosphatidyl-1D-Myo-Inositol-3, 4-Bisphosphate 4-Phosphohydrolase (HMR_6549), EC 3.1.3.66
   1-phosphatidyl-1D-myo-inositol-3,4-bisphosphate + H2O → 1-phosphatidyl-1D-myo-inositol-3-phosphate + Pi  (cytosol)
   Genes: INPP4A or INPP4B

19. HMR_6544, EC 2.7.1.150
   1-phosphatidyl-1D-myo-inositol-3-phosphate + ATP → 1-phosphatidyl-myo-inositol-3,5-bisphosphate + ADP  (cytosol)
   Genes: PIKFYVE
   Evidence: PMID 9211928, 10231032, 11493657, 10358929

20. HMR 6545 (HMR_6545), EC 3.1.3.-
   1-phosphatidyl-myo-inositol-3,5-bisphosphate + H2O → 1-phosphatidyl-1D-myo-inositol-3-phosphate + Pi  (cytosol)
   Genes: PHPT1 or MTMR1 or MTMR2 or MTMR8 or TNS2 or NT5DC3 or FIG4 or NT5C or SGPP1 or CTDSPL2 or MTMR6 or DUSP11 or PTPDC1 or PLPP7 or SGPP2 or MTMR14 or INPPL1 or PMPCA or INPP5F or NT5M or PLPP6 or SACM1L or MDP1

21. HMR_8813, EC 2.7.1.68
   1-phosphatidyl-1D-myo-inositol-3-phosphate + ATP → 1-phosphatidyl-1D-myo-inositol-3,4-bisphosphate + ADP + H+  (cytosol)
   Genes: PIP5K1A or PIP5KL1 or PIP5K1C

22. Phosphatidylinositol-3, 4, 5-Trisphosphate 3-Phosphatase (HMR_6550), EC 3.1.3.67
   1-phosphatidyl-1D-myo-inositol-3,4-bisphosphate + H2O → 1-phosphatidyl-1D-myo-inositol-4-phosphate + Pi  (cytosol)
   Genes: PTEN

23. HMR_6551, EC 2.7.1.68
   1-phosphatidyl-1D-myo-inositol-4-phosphate + ATP → ADP + H+ + phosphatidylinositol-4,5-bisphosphate  (cytosol)
   Genes: PIP5K1A or PIP5KL1 or PIP5K1C

24. HMR_6553, EC 3.1.3.78
   H2O + phosphatidylinositol-4,5-bisphosphate → 1-phosphatidyl-1D-myo-inositol-5-phosphate + Pi  (cytosol)
   Genes: PIP4P2 or PIP4P1

25. Phosphatidylinositol-3, 4, 5-Trisphosphate 3-Phosphatase (HMR_6583), EC 3.1.3.67
   1-phosphatidyl-1D-myo-inositol-5-phosphate + H2O → PI pool + Pi  (cytosol)
   Genes: PTEN
   Evidence: PMID 7556092, 9367831

26. HMR_8832, EC 3.1.4.11
   H2O + PI pool → 1,2-diacylglycerol-LD-TAG pool + H+ + inositol-1-phosphate  (cytosol)
   Genes: PLCB4 or PLCH1 or PLCD4 or PLCG1 or PLCE1 or PLCB3 or PLCL2 or PLCD3 or PLCD1 or ENSG00000197943 or PLCXD2

27. HMR_6587, EC 2.7.1.137
   1-phosphatidyl-1D-myo-inositol-5-phosphate + ATP → 1-phosphatidyl-myo-inositol-3,5-bisphosphate + ADP + H+  (cytosol)
   Genes: PIK3C3
   Evidence: PMID 9211928, 9043658, 11493657, 10358929

28. HMR_8824, EC 2.7.1.137
   1-phosphatidyl-1D-myo-inositol-5-phosphate + ATP → ADP + H+ + phosphatidylinositol-3,5-bisphosphate  (cytosol)
   Genes: PIK3C3

29. HMR_6591, EC 3.1.3.-
   H2O + phosphatidylinositol-3,5-bisphosphate → 1-phosphatidyl-1D-myo-inositol-5-phosphate + Pi  (cytosol)
   Genes: PHPT1 or MTMR1 or MTMR2 or MTMR8 or TNS2 or NT5DC3 or FIG4 or NT5C or SGPP1 or CTDSPL2 or MTMR6 or DUSP11 or PTPDC1 or PLPP7 or SGPP2 or MTMR14 or INPPL1 or PMPCA or INPP5F or NT5M or PLPP6 or SACM1L or MDP1
   Evidence: PMID 7556092

30. 1-Phosphatidylinositol-4-Phosphate 5-Kinase (HMR_6595), EC 2.7.1.68
   ATP + phosphatidylinositol-3,5-bisphosphate → ADP + H+ + phosphatidylinositol-3,4,5-trisphosphate  (cytosol)
   Genes: PIP5K1A or PIP5KL1 or PIP5K1C
   Evidence: PMID 9211928, 10231032, 11493657, 10358929

31. HMR_6556, EC 3.1.3.67
   H2O + phosphatidylinositol-3,4,5-trisphosphate → phosphatidylinositol-4,5-bisphosphate + Pi  (cytosol)
   Genes: PTEN

32. HMR_6555, EC 2.7.1.153
   ATP + phosphatidylinositol-4,5-bisphosphate → ADP + H+ + phosphatidylinositol-3,4,5-trisphosphate  (cytosol)
   Genes: (PIK3CA and PIK3R1) or PIK3CB or PIK3R2 or PIK3R3 or PIK3CD or PIK3R6

33. HMR_6557, EC 3.1.3.-
   H2O + phosphatidylinositol-3,4,5-trisphosphate → 1-phosphatidyl-1D-myo-inositol-3,4-bisphosphate + Pi  (cytosol)
   Genes: PHPT1 or MTMR1 or MTMR2 or MTMR8 or TNS2 or NT5DC3 or FIG4 or NT5C or SGPP1 or CTDSPL2 or MTMR6 or DUSP11 or PTPDC1 or PLPP7 or SGPP2 or MTMR14 or INPPL1 or PMPCA or INPP5F or NT5M or PLPP6 or SACM1L or MDP1
   Evidence: PMID 7556092

34. HMR_6592, EC 2.7.1.68
   1-phosphatidyl-1D-myo-inositol-3,4-bisphosphate + ATP → ADP + H+ + phosphatidylinositol-3,4,5-trisphosphate  (cytosol)
   Genes: PIP5K1A or PIP5KL1 or PIP5K1C
   Evidence: PMID 9211928, 10231032, 11493657, 10358929

35. Phosphatidylinositol-3, 4, 5-Trisphosphate 3-Phosphatase (HMR_6558), EC 3.1.3.67
   H2O + phosphatidylinositol-3,4,5-trisphosphate → phosphatidylinositol-3,5-bisphosphate + Pi  (cytosol)
   Genes: PTEN
   Evidence: PMID 7556092

36. HMR_6559, EC 3.1.4.11
   H2O + phosphatidylinositol-4,5-bisphosphate → 1,2-diacylglycerol-LD-TAG pool + D-myo-inositol-1,4,5-trisphosphate + H+  (cytosol)
   Genes: PLCB4 or PLCH1 or PLCD4 or PLCG1 or PLCE1 or PLCB3 or PLCL2 or PLCD3 or PLCD1 or ENSG00000197943 or PLCXD2

37. HMR_6560, EC 3.1.3.56
   D-myo-inositol-1,4,5-trisphosphate + H2O → 1D-myo-inositol-1,4-bisphosphate + Pi  (cytosol)
   Genes: INPP5A or INPP5K or INPP5J

38. HMR_6561, EC 3.1.3.57
   1D-myo-inositol-1,4-bisphosphate + H2O → 1D-myo-inositol-4-phosphate + Pi  (cytosol)
   Genes: INPP1

39. HMR_6562, EC 3.1.3.25
   1D-myo-inositol-4-phosphate + H2O → inositol + Pi  (cytosol)
   Genes: BPNT2 or IMPA1 or IMPA2

40. HMR_6563, EC 2.7.1.127
   ATP + D-myo-inositol-1,4,5-trisphosphate → 1D-myo-inositol-1,3,4,5-tetrakisphosphate + ADP + H+  (cytosol)
   Genes: ITPKC or ITPKA or ITPKB

41. HMR_6564, EC 3.1.3.62
   1D-myo-inositol-1,3,4,5-tetrakisphosphate + H2O → D-myo-inositol-1,4,5-trisphosphate + Pi  (cytosol)
   Genes: MINPP1

42. HMR_6573, EC 2.7.1.151
   ATP + D-myo-inositol-1,4,5-trisphosphate → 1D-myo-inositol-1,4,5,6-tetrakisphosphate + ADP + H+  (cytosol)
   Genes: IPMK

43. HMR_6574, EC 2.7.1.151
   1D-myo-inositol-1,4,5,6-tetrakisphosphate + ATP → 1D-myo-inositol-1,3,4,5,6-pentakisphosphate + ADP + H+  (cytosol)
   Genes: IPMK

44. HMR_6575, EC 2.7.1.134
   1D-myo-inositol-1,3,4,5,6-pentakisphosphate + ADP + H+ ⇌ 1D-myo-inositol-3,4,5,6-tetrakisphosphate + ATP  (cytosol)
   Genes: ITPK1

45. HMR_6576, EC 2.7.1.158
   1D-myo-inositol-1,3,4,5,6-pentakisphosphate + ATP → ADP + H+ + myo-inositol-hexakisphosphate  (cytosol)
   Genes: IPPK

46. HMR_7652, EC 2.7.4.21
   ATP + myo-inositol-hexakisphosphate → 5-pp-inspP5 + ADP  (cytosol)
   Genes: IP6K2 or PPIP5K2 or PPIP5K1 or IP6K1

47. HMR_7655, EC 3.6.1.52
   5-pp-inspP5 + H2O → H+ + myo-inositol-hexakisphosphate + Pi  (cytosol)
   Genes: NUDT4 or NUDT11 or NUDT3

48. HMR_7656, EC 2.7.4.24
   5-pp-inspP5 + ATP → 1D-myo-inositol-bisdiphosphate-tetrakisphosphate + ADP  (cytosol)
   Genes: PPIP5K2 or PPIP5K1

49. HMR_8835, EC 2.7.4.21
   1D-myo-inositol-bisdiphosphate-tetrakisphosphate + 2 H2O → 1D-myo-inositol-1,3,4,5,6-pentakisphosphate + Pi + PPi  (cytosol)
   Genes: IP6K2 or PPIP5K2 or PPIP5K1 or IP6K1

50. Diphosphoinositol-1, 3, 4, 6-Tetrakisphosphate Diphosphohydrolase (PMI1346PH), EC 3.1.4.3
   1D-myo-inositol-bisdiphosphate-tetrakisphosphate + H2O → 1D-myo-inositol-1,3,4,5,6-pentakisphosphate + H+ + Pi  (cytosol)
   Genes: IP6K1
   Evidence: PMID 11502751

51. HMR_6565, EC 3.1.3.56, 3.1.3.86
   1D-myo-inositol-1,3,4,5-tetrakisphosphate + H2O → 1D-myo-inositol-1,3,4-trisphosphate + Pi  (cytosol)
   Genes: INPP5A or INPP5K or INPP5J

52. HMR_6566, EC 2.7.1.159
   1D-myo-inositol-1,3,4-trisphosphate + ATP → 1D-myo-inositol-1,3,4,5-tetrakisphosphate + ADP + H+  (cytosol)
   Genes: ITPK1

53. HMR_6567, EC 2.7.1.159
   1D-myo-inositol-1,3,4-trisphosphate + ATP → 1D-myo-inositol-1,3,4,6-tetrakisphosphate + ADP + H+  (cytosol)
   Genes: ITPK1

54. HMR_6568, EC 2.7.1.140
   1D-myo-inositol-1,3,4,6-tetrakisphosphate + ATP → 1D-myo-inositol-1,3,4,5,6-pentakisphosphate + ADP + H+  (cytosol)
   Genes: IPMK

55. HMR_6569, EC 3.1.3.57
   1D-myo-inositol-1,3,4-trisphosphate + H2O → 1D-myo-inositol-3,4-bisphosphate + Pi  (cytosol)
   Genes: INPP1

56. HMR_6570, EC 3.1.3.66
   1D-myo-inositol-3,4-bisphosphate + H2O → 1D-myo-inositol-3-phosphate + Pi  (cytosol)
   Genes: INPP4A or INPP4B

57. HMR_8801
   1D-myo-inositol-1,3,4-trisphosphate + H2O → inositol-1,3-bisphosphate + Pi  (cytosol)

58. HMR_8802
   H2O + inositol-1,3-bisphosphate → inositol-1-phosphate + Pi  (cytosol)
   Genes: MTM1

59. HMR_8822, EC 3.1.4.11
   1-phosphatidyl-1D-myo-inositol-4-phosphate + H2O → 1,2-diacylglycerol-LD-TAG pool + 1D-myo-inositol-1,4-bisphosphate + H+  (cytosol)
   Genes: PLCB4 or PLCH1 or PLCD4 or PLCG1 or PLCE1 or PLCB3 or PLCL2 or PLCD3 or PLCD1 or ENSG00000197943 or PLCXD2

60. HMR_8815, EC 2.7.1.68
   1-phosphatidyl-1D-myo-inositol-3-phosphate + ATP → ADP + H+ + phosphatidylinositol-3,5-bisphosphate  (cytosol)
   Genes: PIP5K1A or PIP5KL1 or PIP5K1C

61. 1-Phosphatidylinositol-4-Phosphate 5-Kinase (HMR_6580), EC 2.7.1.68
   ATP + PI pool → 1-phosphatidyl-1D-myo-inositol-5-phosphate + ADP  (Golgi apparatus)
   Genes: PIP5K1A or PIP5KL1 or PIP5K1C
   Evidence: PMID 9211928, 10231032, 11493657, 10358929

62. Phosphatidylinositol-3, 4, 5-Trisphosphate 3-Phosphatase (HMR_6584), EC 3.1.3.67
   1-phosphatidyl-1D-myo-inositol-5-phosphate + H2O → PI pool + Pi  (Golgi apparatus)
   Genes: PTEN
   Evidence: PMID 7556092, 9367831

63. HMR_6581, EC 2.7.1.68
   ATP + PI pool → 1-phosphatidyl-1D-myo-inositol-5-phosphate + ADP  (endoplasmic reticulum)
   Genes: PIP5K1A or PIP5KL1 or PIP5K1C
   Evidence: PMID 9211928, 10231032, 11493657, 10358929

64. HMR_6585, EC 3.1.3.67
   1-phosphatidyl-1D-myo-inositol-5-phosphate + H2O → PI pool + Pi  (endoplasmic reticulum)
   Genes: PTEN
   Evidence: PMID 7556092, 9367831

65. HMR_8799, EC 2.7.1.151
   1D-myo-inositol-1,3,4,5-tetrakisphosphate + ATP → 1D-myo-inositol-1,3,4,5,6-pentakisphosphate + ADP + H+  (nucleus)
   Genes: IPMK

66. HMR_8803, EC 2.7.1.151
   1D-myo-inositol-1,4,5,6-tetrakisphosphate + ATP → 1D-myo-inositol-1,3,4,5,6-pentakisphosphate + ADP + H+  (nucleus)
   Genes: IPMK

67. HMR_8804, EC 2.7.1.151
   ATP + D-myo-inositol-1,4,5-trisphosphate → 1D-myo-inositol-1,4,5,6-tetrakisphosphate + ADP + H+  (nucleus)
   Genes: IPMK

68. HMR_8805, EC 2.7.1.151
   ATP + D-myo-inositol-1,4,5-trisphosphate → 1D-myo-inositol-1,3,4,5-tetrakisphosphate + ADP + H+  (nucleus)
   Genes: IPMK

69. HMR_8807, EC 3.1.3.67
   H2O + phosphatidylinositol-3,4,5-trisphosphate → phosphatidylinositol-4,5-bisphosphate + Pi  (nucleus)
   Genes: PTEN

70. HMR_8816
   ATP + phosphatidylinositol-4,5-bisphosphate → ADP + H+ + phosphatidylinositol-3,4,5-trisphosphate  (nucleus)
   Genes: PIK3CB or PIK3CA or PIK3CD

71. HMR_8808
   H2O + phosphatidylinositol-3,4,5-trisphosphate → 1-phosphatidyl-1D-myo-inositol-3,4-bisphosphate + Pi  (nucleus)
   Genes: INPPL1

72. HMR_8809
   1-phosphatidyl-1D-myo-inositol-3,4-bisphosphate + H2O → 1-phosphatidyl-1D-myo-inositol-4-phosphate + Pi  (nucleus)
   Genes: MTM1

73. HMR_8819
   1-phosphatidyl-1D-myo-inositol-4-phosphate + ATP → 1-phosphatidyl-1D-myo-inositol-3,4-bisphosphate + ADP + H+  (nucleus)
   Genes: PIK3C2A and PIK3C2B

74. HMR_8810
   1-phosphatidyl-1D-myo-inositol-3,4-bisphosphate + H2O → 1-phosphatidyl-1D-myo-inositol-3-phosphate + Pi  (nucleus)
   Genes: INPP4A or INPP4B

75. HMR_8812
   1-phosphatidyl-1D-myo-inositol-3-phosphate + H2O → PI pool + Pi  (nucleus)
   Genes: MTM1

76. HMR_8829
   ATP + PI pool → 1-phosphatidyl-1D-myo-inositol-3-phosphate + ADP + H+  (nucleus)
   Genes: PIK3C3

77. HMR_8814
   1-phosphatidyl-1D-myo-inositol-3-phosphate + ATP → 1-phosphatidyl-1D-myo-inositol-3,4-bisphosphate + ADP + H+  (nucleus)
   Genes: PIP5K1A or PIP5KL1 or PIP5K1C

78. HMR_8811
   1-phosphatidyl-1D-myo-inositol-3,4-bisphosphate + ATP → ADP + H+ + phosphatidylinositol-3,4,5-trisphosphate  (nucleus)
   Genes: PIP5K1A or PIP5KL1 or PIP5K1C

79. HMR_8830
   ATP + PI pool → 1-phosphatidyl-1D-myo-inositol-4-phosphate + ADP + H+  (nucleus)
   Genes: PI4K2B or PI4KB or PI4K2A or PI4KA or ENSG00000281028

80. HMR_8821
   1-phosphatidyl-1D-myo-inositol-4-phosphate + ATP → ADP + H+ + phosphatidylinositol-4,5-bisphosphate  (nucleus)
   Genes: PIP5K1A or PIP5KL1 or PIP5K1C

81. HMR_8817
   H2O + phosphatidylinositol-4,5-bisphosphate → 1-phosphatidyl-1D-myo-inositol-4-phosphate + Pi  (nucleus)
   Genes: SYNJ2 or OCRL or INPP5E or SYNJ1 or INPP5B

82. HMR_8818, EC 3.1.4.11
   H2O + phosphatidylinositol-4,5-bisphosphate → 1,2-diacylglycerol-LD-TAG pool + D-myo-inositol-1,4,5-trisphosphate + H+  (nucleus)
   Genes: PLCB4 or PLCD4 or PLCG1 or PLCE1 or PLCB3 or PLCD3 or PLCD1 or ENSG00000197943

83. HMR_8831
   ATP + PI pool → 1-phosphatidyl-1D-myo-inositol-5-phosphate + ADP  (nucleus)
   Genes: PIP5K1A or PIP5KL1 or PIP5K1C

84. HMR_8826
   1-phosphatidyl-1D-myo-inositol-5-phosphate + ATP → ADP + phosphatidylinositol-4,5-bisphosphate  (nucleus)
   Genes: PIP4K2A or PIP4K2C or PIP4K2B

Genes: PLCB4, PLCH1, PLCD4, PLCG1, PLCE1, PLCB3, PLCL2, PLCD3, PLCD1, ENSG00000197943, PLCXD2, ISYNA1, BPNT2, IMPA1, IMPA2, PIK3C3, MTMR12, MTM1, PIKFYVE, PHPT1, MTMR1, MTMR2, MTMR8, TNS2, NT5DC3, FIG4, NT5C, SGPP1, CTDSPL2, MTMR6, DUSP11, PTPDC1, PLPP7, SGPP2, MTMR14, INPPL1, PMPCA, INPP5F, NT5M, PLPP6, SACM1L, MDP1, PI4K2B, PI4KB, PI4K2A, PI4KA, ENSG00000281028, PIK3C2A, PIK3C2B, INPP4A, INPP4B, PTEN, PIP5K1A, PIP5KL1, PIP5K1C, SYNJ2, OCRL, INPP5E, SYNJ1, INPP5B, PIP4P2, PIP4P1, PIP4K2A, PIP4K2C, PIP4K2B, PIK3CA, PIK3R1, PIK3CB, PIK3R2, PIK3R3, PIK3CD, PIK3R6, INPP5A, INPP5K, INPP5J, INPP1, ITPKC, ITPKA, ITPKB, MINPP1, ITPK1, IPMK, IPPK, IP6K2, PPIP5K2, PPIP5K1, IP6K1, NUDT4, NUDT11, NUDT3